A KEGG organism pathway
Organism: Francisella tularensis subsp. novicida F6168 (Prokaryotes > Bacteria > other Gammaproteobacteria > Francisella)
The steps and any description are KEGG's general ones. This genome's genes are matched to them by orthology.

Reaction sequence 1
1. D-Galactose <=> alpha-D-Galactose (R10619, EC 5.1.3.3). Catalysed by aldose 1-epimerase: AS84_1389.
2. alpha-D-Galactose => alpha-D-Galactose 1-phosphate. ATP + alpha-D-Galactose <=> ADP + alpha-D-Galactose 1-phosphate (R01092, EC 2.7.1.6). Catalysed by galactokinase: galK (AS84_1858).
3. alpha-D-Galactose 1-phosphate + UDP-glucose <=> UDP-alpha-D-galactose + D-Glucose 1-phosphate. UDP-glucose + alpha-D-Galactose 1-phosphate <=> D-Glucose 1-phosphate + UDP-alpha-D-galactose (R00955, EC 2.7.7.12). Catalysed by UDPglucose--hexose-1-phosphate uridylyltransferase: galT (AS84_1856).
4. UDP-alpha-D-galactose <=> UDP-glucose. UDP-glucose <=> UDP-alpha-D-galactose (R00291, EC 5.1.3.2). Catalysed by UDP-glucose 4-epimerase: galE (AS84_1292), AS84_1297.

Further reactions
- alpha-D-Glucose <=> alpha-D-Glucose 6-phosphate. ATP + alpha-D-Glucose <=> ADP + alpha-D-Glucose 6-phosphate (R01786, EC 2.7.1.2). Catalysed by glucokinase: AS84_1730, AS84_59, AS84_58.
- Sucrose => D-Glucose + D-Fructose. Sucrose + H2O <=> D-Fructose + D-Glucose (R00801, EC 3.2.1.26). Catalysed by beta-fructofuranosidase: AS84_657.
- Raffinose => Melibiose. Raffinose + H2O <=> Melibiose + D-Fructose (R02410, EC 3.2.1.26). Catalysed by beta-fructofuranosidase: AS84_657.
- Stachyose => D-Gal alpha 1->6D-Gal alpha 1->6D-Glucose. Stachyose + H2O <=> D-Gal alpha 1->6D-Gal alpha 1->6D-Glucose + D-Fructose (R03635, EC 3.2.1.26). Catalysed by beta-fructofuranosidase: AS84_657.
- D-Glucose 1-phosphate <=> UDP-glucose. UTP + D-Glucose 1-phosphate <=> Diphosphate + UDP-glucose (R00289, EC 2.7.7.9). Catalysed by UTP--glucose-1-phosphate uridylyltransferase: galU (AS84_1814).
- D-Glucose 1-phosphate <=> alpha-D-Glucose 6-phosphate (R00959, EC 5.4.2.2). Catalysed by phosphoglucomutase: pgm (AS84_172).

This pathway is Galactose metabolism - Francisella tularensis subsp. novicida F6168.
KEGG pathway ftd00052
Class: Metabolism > Carbohydrate metabolism

Modules complete in this genome
- Galactose degradation, Leloir pathway, galactose => alpha-D-glucose-1P (M00632)
- UDP-Gal biosynthesis, Gal => UDP-Gal (M00554)
